Transport in Butyrivibrio proteoclasticus B316
Subsystem of KBase model GCF_000145035.1, a genome-scale metabolic model of Butyrivibrio proteoclasticus B316. It holds 40 reactions and 26 genes.
The model file names no subsystems; reactions are grouped by the subsystem or pathway that their identifiers have in BiGG, VMH, KEGG or MetaCyc, so a group may be only a fragment of its pathway.

1. L-methionine R-oxide transport via ABC system (rxn05614_c0)
   H2O [cytosol] + ATP [cytosol] + L-methionine R-oxide [extracellular space] => ADP [cytosol] + Phosphate [cytosol] + H+ [cytosol] + L-methionine R-oxide [cytosol]
   Genes: BPR_RS11200 and BPR_RS11210

2. Lead (Pb+2) ABC transporter (rxn10344_c0)
   H2O [cytosol] + ATP [cytosol] + Pb [cytosol] => ADP [cytosol] + Phosphate [cytosol] + H+ [cytosol] + Pb [extracellular space]
   Genes: BPR_RS07770 and BPR_RS15305

3. oligopeptide-transporting ATPase (rxn05542_c0), EC 3.6.3.23, 3.A.1.5.-
   H2O [cytosol] + ATP [cytosol] + L-alanylglycine [extracellular space] => ADP [cytosol] + Phosphate [cytosol] + H+ [cytosol] + L-alanylglycine [cytosol]
   Genes: (BPR_RS15180 and BPR_RS06520) or BPR_RS06510 or (BPR_RS06515 and BPR_RS09405) or BPR_RS09420 or (BPR_RS06500 and BPR_RS01695)

4. Dipeptide transport via ABC system (ala-thr) (rxn05545_c0), EC 3.A.1.5.-
   H2O [cytosol] + ATP [cytosol] + ala-L-Thr-L [extracellular space] => ADP [cytosol] + Phosphate [cytosol] + H+ [cytosol] + ala-L-Thr-L [cytosol]
   Genes: (BPR_RS15180 and BPR_RS06520) or BPR_RS06510 or (BPR_RS06515 and BPR_RS09405) or BPR_RS09420 or (BPR_RS01695 and BPR_RS06500)

5. Dipeptide transport via ABC system (ala-glu) (rxn05541_c0), EC 3.A.1.5.-
   H2O [cytosol] + ATP [cytosol] + ala-L-glu-L [extracellular space] => ADP [cytosol] + Phosphate [cytosol] + H+ [cytosol] + ala-L-glu-L [cytosol]
   Genes: (BPR_RS15180 and BPR_RS06520) or BPR_RS06510 or (BPR_RS06515 and BPR_RS09405) or BPR_RS09420 or (BPR_RS06500 and BPR_RS01695)

6. salicin transport via PEP:Pyr PTS (rxn05647_c0)
   Phosphoenolpyruvate [cytosol] + Salicin [extracellular space] <=> Pyruvate [cytosol] + Salicin-6P [cytosol]
   Genes: BPR_RS10660 and BPR_RS10665

7. oligopeptide-transporting ATPase (rxn05539_c0), EC 3.6.3.23, 3.A.1.5.-
   H2O [cytosol] + ATP [cytosol] + Cys-Gly [extracellular space] => ADP [cytosol] + Phosphate [cytosol] + H+ [cytosol] + Cys-Gly [cytosol]
   Genes: (BPR_RS15180 and BPR_RS06520) or BPR_RS06510 or (BPR_RS06515 and BPR_RS09405) or BPR_RS09420 or (BPR_RS06500 and BPR_RS01695)

8. Ammonia transport via diffusion (rxn05466_c0)
   NH3 [extracellular space] <=> NH3 [cytosol]
   Genes: BPR_RS00655

9. oligopeptide-transporting ATPase (rxn05535_c0), EC 3.6.3.23, 3.A.1.5.-
   H2O [cytosol] + ATP [cytosol] + Gly-Met [extracellular space] => ADP [cytosol] + Phosphate [cytosol] + H+ [cytosol] + Gly-Met [cytosol]
   Genes: (BPR_RS15180 and BPR_RS06520) or BPR_RS06510 or (BPR_RS06515 and BPR_RS09405) or BPR_RS09420 or (BPR_RS06500 and BPR_RS01695)

10. oligopeptide-transporting ATPase (rxn05533_c0), EC 3.6.3.23, 3.A.1.5.-
   H2O [cytosol] + ATP [cytosol] + ala-L-asp-L [extracellular space] => ADP [cytosol] + Phosphate [cytosol] + H+ [cytosol] + ala-L-asp-L [cytosol]
   Genes: (BPR_RS15180 and BPR_RS06520) or BPR_RS06510 or (BPR_RS06515 and BPR_RS09405) or BPR_RS09420 or (BPR_RS01695 and BPR_RS06500)

11. melibiose transport in via symport (rxn05612_c0)
   H+ [extracellular space] + Melibiose [extracellular space] <=> H+ [cytosol] + Melibiose [cytosol]
   Genes: BPR_RS08215

12. Gly-Phe ABC transporters (rxn12850_c0), EC 3.A.1.5.-
   H2O [cytosol] + ATP [cytosol] + Gly-Phe [extracellular space] => ADP [cytosol] + Phosphate [cytosol] + H+ [cytosol] + Gly-Phe [cytosol]
   Genes: (BPR_RS15180 and BPR_RS06520) or BPR_RS06510 or (BPR_RS06515 and BPR_RS09405) or BPR_RS09420 or (BPR_RS06500 and BPR_RS01695)

13. Gly-Cys ABC transporters (rxn12848_c0), EC 3.A.1.5.-
   H2O [cytosol] + ATP [cytosol] + Gly-Cys [extracellular space] => ADP [cytosol] + Phosphate [cytosol] + H+ [cytosol] + Gly-Cys [cytosol]
   Genes: (BPR_RS15180 and BPR_RS06520) or BPR_RS06510 or (BPR_RS06515 and BPR_RS09405) or BPR_RS09420 or (BPR_RS01695 and BPR_RS06500)

14. oligopeptide-transporting ATPase (rxn05547_c0), EC 3.6.3.23, 3.A.1.5.-
   H2O [cytosol] + ATP [cytosol] + Gly-Gln [extracellular space] => ADP [cytosol] + Phosphate [cytosol] + H+ [cytosol] + Gly-Gln [cytosol]
   Genes: (BPR_RS15180 and BPR_RS06520) or BPR_RS06510 or (BPR_RS06515 and BPR_RS09405) or BPR_RS09420 or (BPR_RS01695 and BPR_RS06500)

15. riboflavin transport in via proton symport (rxn05645_c0)
   H+ [extracellular space] + Riboflavin [extracellular space] <=> H+ [cytosol] + Riboflavin [cytosol]
   Genes: BPR_RS02880

16. Mg2+-importing ATPase (rxn10571_c0), EC 3.6.3.2, 7.2.2.m
   H2O [cytosol] + ATP [cytosol] + Mg [extracellular space] => ADP [cytosol] + Phosphate [cytosol] + H+ [cytosol] + Mg [cytosol]

17. monosaccharide-transporting ATPase (rxn05549_c0), EC 3.6.3.17
   H2O [cytosol] + ATP [cytosol] + Thyminose [extracellular space] => ADP [cytosol] + Phosphate [cytosol] + H+ [cytosol] + Thyminose [cytosol]
   Genes: BPR_RS16255 and BPR_RS04660 and BPR_RS07920

18. Gly-Try ABC transporters (rxn12851_c0), EC 3.A.1.5.-
   H2O [cytosol] + ATP [cytosol] + Gly-Tyr [extracellular space] => ADP [cytosol] + Phosphate [cytosol] + H+ [cytosol] + Gly-Tyr [cytosol]
   Genes: (BPR_RS15180 and BPR_RS06520) or BPR_RS06510 or (BPR_RS06515 and BPR_RS09405) or BPR_RS09420 or (BPR_RS06500 and BPR_RS01695)

19. Proton sodium antiport (rxn05209_c0)
   H+ [cytosol] + Na+ [extracellular space] <=> H+ [extracellular space] + Na+ [cytosol]
   Genes: (BPR_RS13965 and BPR_RS16135 and BPR_RS14520) or (BPR_RS13965 and BPR_RS16135 and BPR_RS14520)

20. L-methionine S-oxide transport via ABC system (rxn05613_c0)
   H2O [cytosol] + ATP [cytosol] + L-Methionine S-oxide [extracellular space] => ADP [cytosol] + Phosphate [cytosol] + H+ [cytosol] + L-Methionine S-oxide [cytosol]
   Genes: BPR_RS11200 and BPR_RS11210

21. oligopeptide-transporting ATPase (rxn05544_c0), EC 3.6.3.23, 3.A.1.5.-
   H2O [cytosol] + ATP [cytosol] + Ala-Leu [extracellular space] => ADP [cytosol] + Phosphate [cytosol] + H+ [cytosol] + Ala-Leu [cytosol]
   Genes: (BPR_RS15180 and BPR_RS06520) or BPR_RS06510 or (BPR_RS06515 and BPR_RS09405) or BPR_RS09420 or (BPR_RS06500 and BPR_RS01695)

22. oligopeptide-transporting ATPase (rxn05537_c0), EC 3.6.3.23
   H2O [cytosol] + ATP [cytosol] + gly-asp-L [extracellular space] => ADP [cytosol] + Phosphate [cytosol] + H+ [cytosol] + gly-asp-L [cytosol]
   Genes: (BPR_RS15180 and BPR_RS06520) or BPR_RS06510 or (BPR_RS06515 and BPR_RS09405) or BPR_RS09420 or (BPR_RS01695 and BPR_RS06500)

23. Dipeptide transport via ABC system (gly-pro-L) (rxn05538_c0), EC 3.A.1.5.-
   H2O [cytosol] + ATP [cytosol] + gly-pro-L [extracellular space] => ADP [cytosol] + Phosphate [cytosol] + H+ [cytosol] + gly-pro-L [cytosol]
   Genes: (BPR_RS15180 and BPR_RS06520) or BPR_RS06510 or (BPR_RS06515 and BPR_RS09405) or BPR_RS09420 or (BPR_RS01695 and BPR_RS06500)

24. sulfate transport in via proton symport (rxn05651_c0), EC 2.A.53.-.-
   Sulfate [extracellular space] + H+ [extracellular space] <=> Sulfate [cytosol] + H+ [cytosol]
   Genes: BPR_RS08495

25. D-ribose transport out via ABC system (rxn05644_c0), EC 3.A.1.2.-
   H2O [cytosol] + ATP [cytosol] + D-Ribose [cytosol] => ADP [cytosol] + Phosphate [cytosol] + H+ [cytosol] + D-Ribose [extracellular space]
   Genes: BPR_RS16255 and BPR_RS04660 and BPR_RS07920

26. Gly-Leu ABC transporters (rxn12849_c0), EC 3.A.1.5.-
   H2O [cytosol] + ATP [cytosol] + Gly-Leu [extracellular space] => ADP [cytosol] + Phosphate [cytosol] + H+ [cytosol] + Gly-Leu [cytosol]
   Genes: (BPR_RS15180 and BPR_RS06520) or BPR_RS06510 or (BPR_RS06515 and BPR_RS09405) or BPR_RS09420 or (BPR_RS01695 and BPR_RS06500)

27. Biotin ABC transporter (rxn05223_c0)
   H2O [cytosol] + ATP [cytosol] + BIOT [extracellular space] => ADP [cytosol] + Phosphate [cytosol] + H+ [cytosol] + BIOT [cytosol]
   Genes: BPR_RS16165

28. O2 transport via diffusion (rxn05468_c0)
   O2 [extracellular space] <=> O2 [cytosol]

29. Dipeptide transport via ABC system (gly-glu) (rxn05534_c0)
   H2O [cytosol] + ATP [cytosol] + gly-glu-L [extracellular space] => ADP [cytosol] + Phosphate [cytosol] + H+ [cytosol] + gly-glu-L [cytosol]
   Genes: (BPR_RS15180 and BPR_RS06520) or BPR_RS06510 or (BPR_RS06515 and BPR_RS09405) or BPR_RS09420 or (BPR_RS06500 and BPR_RS01695)

30. oligopeptide-transporting ATPase (rxn05540_c0), EC 3.6.3.23, 3.A.1.5.-
   H2O [cytosol] + ATP [cytosol] + Ala-Gln [extracellular space] => ADP [cytosol] + Phosphate [cytosol] + H+ [cytosol] + Ala-Gln [cytosol]
   Genes: (BPR_RS15180 and BPR_RS06520) or BPR_RS06510 or (BPR_RS06515 and BPR_RS09405) or BPR_RS09420 or (BPR_RS06500 and BPR_RS01695)

31. Uracil permease (rxn05197_c0), EC 2.A.40.-.-
   H+ [extracellular space] + Uracil [extracellular space] <=> H+ [cytosol] + Uracil [cytosol]
   Genes: BPR_RS09880

32. Dipeptide transport via ABC system (met-ala) (rxn05536_c0), EC 3.A.1.5.-
   H2O [cytosol] + ATP [cytosol] + met-L-ala-L [extracellular space] => ADP [cytosol] + Phosphate [cytosol] + H+ [cytosol] + met-L-ala-L [cytosol]
   Genes: (BPR_RS15180 and BPR_RS06520) or BPR_RS06510 or (BPR_RS06515 and BPR_RS09405) or BPR_RS09420 or (BPR_RS06500 and BPR_RS01695)

33. Dipeptide transport via ABC system (gly-asn) (rxn05546_c0), EC 3.A.1.5.-
   H2O [cytosol] + ATP [cytosol] + gly-asn-L [extracellular space] => ADP [cytosol] + Phosphate [cytosol] + H+ [cytosol] + gly-asn-L [cytosol]
   Genes: (BPR_RS15180 and BPR_RS06520) or BPR_RS06510 or (BPR_RS06515 and BPR_RS09405) or BPR_RS09420 or (BPR_RS06500 and BPR_RS01695)

34. oligopeptide-transporting ATPase (rxn05543_c0), EC 3.6.3.23, 3.A.1.5.-
   H2O [cytosol] + ATP [cytosol] + Ala-His [extracellular space] => ADP [cytosol] + Phosphate [cytosol] + H+ [cytosol] + Ala-His [cytosol]
   Genes: (BPR_RS15180 and BPR_RS06520) or BPR_RS06510 or (BPR_RS06515 and BPR_RS09405) or BPR_RS09420 or (BPR_RS06500 and BPR_RS01695)

35. CO2 transporter via diffusion (rxn05467_c0)
   CO2 [extracellular space] <=> CO2 [cytosol]

36. cobalt transport in/out via permease (no H+) (rxn10474_c0)
   Co2+ [extracellular space] => Co2+ [cytosol]

37. chlorideion transport out via diffusion (rxn10473_c0)
   Cl- [extracellular space] => Cl- [cytosol]

38. ZN2t4 (rxn05315_c0)
   Zn2+ [extracellular space] + H+ [cytosol] + K+ [cytosol] => Zn2+ [cytosol] + H+ [extracellular space] + K+ [extracellular space]

39. Copper transport via ABC system (rxn10481_c0)
   H2O [cytosol] + ATP [cytosol] + Cu2+ [extracellular space] => ADP [cytosol] + Phosphate [cytosol] + Cu2+ [cytosol] + H+ [cytosol]
   Genes: BPR_RS07770 and BPR_RS15305

40. Copper-transporting ATPase (rxn05528_c0), EC 3.6.3.-, 3.6.3.4, 3.A.3.-.-
   H2O [cytosol] + ATP [cytosol] + Cu2+ [cytosol] => ADP [cytosol] + Phosphate [cytosol] + Cu2+ [extracellular space] + H+ [cytosol]
   Genes: BPR_RS07770 and BPR_RS15305

Genes: BPR_RS11200, BPR_RS11210, BPR_RS07770, BPR_RS15305, BPR_RS15180, BPR_RS06520, BPR_RS06510, BPR_RS06515, BPR_RS09405, BPR_RS09420, BPR_RS06500, BPR_RS01695, BPR_RS10660, BPR_RS10665, BPR_RS00655, BPR_RS08215, BPR_RS02880, BPR_RS16255, BPR_RS04660, BPR_RS07920, BPR_RS13965, BPR_RS16135, BPR_RS14520, BPR_RS08495, BPR_RS16165, BPR_RS09880